iEco1344_EDL933 (laurashub/BMI206IndividualProject): Glutamate Metabolism
Organism: an organism or community that the file does not name
4 reactions and 7 genes.

1. glutaminase, EC 3.5.1.2
   L-Glutamine + H2O → L-Glutamate + Ammonium  (cytosol)
   Genes: (Z2855) or (Z0606) or (Z2179)

2. Glutamate Decarboxylase, EC 4.1.1.15
   L-Glutamate + H+ → 4-Aminobutanoate + CO2  (cytosol)
   Genes: (Z4930) or (Z2215)

3. glutamate dehydrogenase (NADP), EC 1.4.1.4
   L-Glutamate + H2O + Nicotinamide adenine dinucleotide phosphate ⇌ 2-Oxoglutarate + H+ + Nicotinamide adenine dinucleotide phosphate - reduced + Ammonium  (cytosol)
   Genes: Z2793

4. glutaminase, EC 3.5.1.2
   L-Glutamine + H2O → L-Glutamate + Ammonium  (periplasm)
   Genes: Z4302